1496.2548.PATRIC.KEGGprot.bhi (csbl/cdifficile_diet_interactions): Biosynthesis of unsaturated fatty acids
Organism: an organism or community that the file does not name
11 reactions and 5 genes.
The model file names no subsystems; reactions are grouped by the subsystem or pathway that their identifiers have in BiGG, VMH, KEGG or MetaCyc, so a group may be only a fragment of its pathway.
Identifiers like dwd:DSCW_59070 are KEGG genes, often of other species, which seem to stand in for this genome's matching genes.

reaction | equation | compartment | EC | gene rule | PMID
rxn07573_c: rxn07573 | 3-Oxostearoyl-CoA + NADPH + H+ <=> 3-Hydroxystearoyl-CoA + NADP | cytosol | 1.1.1.- | dwd:DSCW_59070 or cdc:CD196_2416 or bhy:BHWA1_00910 or cdc:CD196_1042 | -
rxn11714_c: rxn11714 | (5Z,8Z,11Z,14Z,17Z)-Icosapentaenoyl-CoA + H2O => Eicosapentaenoic acid + CoA + H+ | cytosol | 3.1.2.2 | rst:ATY39_10555 | -
rxn11717_c: rxn11717 | 8,11,14-Icosatrienoyl-CoA + H2O => 8,11,14-Icosatrienoate + CoA + H+ | cytosol | 3.1.2.2 | rst:ATY39_10555 | -
rxn25713_c: Arachidoyl-Coa Hydrolase | Icosanoyl-CoA + H2O => Arachidic acid + CoA + H+ | cytosol | 3.1.2.2 | rst:ATY39_10555 | -
rxn33702_c: Oleoyl-CoA hydrolase | Oleoyl-CoA + H2O => Oleate + CoA + H+ | cytosol | 3.1.2.-, 3.1.2.2 | rst:ATY39_10555 | -
rxn11713_c: rxn11713 | alpha-Linolenoyl-CoA + H2O => Linolenate + CoA + H+ | cytosol | 3.1.2.2 | rst:ATY39_10555 | -
rxn25709_c: Stearoyl-CoA hydrolase | strcoa + H2O => ocdca + CoA + H+ | cytosol | 3.1.2.2 | rst:ATY39_10555 | -
rxn11715_c: rxn11715 | (4Z,7Z,10Z,13Z,16Z,19Z)-Docosahexaenoyl-CoA + H2O => Docosahexaenoic acid + CoA + H+ | cytosol | 3.1.2.2 | rst:ATY39_10555 | -
rxn37686_c: LINOLEOYL-RXN | Linoleoyl-CoA + H2O => Linoleate + CoA + H+ | cytosol | 3.1.2.-, 3.1.2.2 | rst:ATY39_10555 | -
rxn11716_c: rxn11716 | gamma-Linolenoyl-CoA + H2O => Gamolenic acid + CoA + H+ | cytosol | 3.1.2.2 | rst:ATY39_10555 | -
rxn33728_c: R08183 | Arachidonyl-CoA + H2O => Arachidonate + CoA + H+ | cytosol | 3.1.2.2 | rst:ATY39_10555 | -